SRR9220362.asm1 (Gibbons-Lab/2021_microbiome_course_data): Transport, solvent extrusion
Organism: an organism or community that the file does not name
3 reactions and 2 genes.
The model file names no subsystems; reactions are grouped by the subsystem or pathway that their identifiers have in BiGG, VMH, KEGG or MetaCyc, so a group may be only a fragment of its pathway.

1. Chloramphenicol extrusion via ABC system
   ATP [cytosol] + Chloramphenicol [cytosol] + H2O [cytosol] -> ADP [cytosol] + Chloramphenicol [extracellular space] + H+ [cytosol] + Phosphate [cytosol]
   Genes: k141_5_496

2. Formaldehyde extrusion  pp
   Formaldehyde [cytosol] + H+ [periplasm] -> Formaldehyde [periplasm] + H+ [cytosol]
   Genes: k141_8_151

3. Phenylethanol extrusiont via ABC system
   ATP [cytosol] + H2O [cytosol] + Phenylethyl alcohol [cytosol] -> ADP [cytosol] + H+ [cytosol] + Phenylethyl alcohol [extracellular space] + Phosphate [cytosol]
   Genes: k141_5_496

Genes: k141_5_496, k141_8_151